iJO1366 (lgerlin/xfas-metabolic-model): genome-scale metabolic model of an organism or community that the file does not name
File ecoli-orth2011.xml in the GitHub repository lgerlin/xfas-metabolic-model.

The model has 2583 reactions, 1805 metabolites and 0 genes. Metabolites by compartment: cytoplasm 1039, periplasm 442, extracellular 324.
The model file names no subsystems; reactions are grouped by the subsystem or pathway that their identifiers have in BiGG, VMH, KEGG or MetaCyc, so a group may be only a fragment of its pathway.

Subsystems (reactions, genes):
- Transport, Inner Membrane: 321, 0
- Transport, Outer Membrane Porin: 268, 0
- Glycerophospholipid metabolism: 248, 0
- Cofactor and Prosthetic Group Biosynthesis: 218, 0
- Alternate Carbon Metabolism: 194, 0
- Exchange and demand reactions: 172, 0
- Exchange/demand reaction: 158, 0
- Nucleotide Salvage Pathway: 139, 0
- Cell Envelope Biosynthesis: 134, 0
- Inorganic Ion Transport and Metabolism: 112, 0
- Lipopolysaccharide Biosynthesis / Recycling: 71, 0
- Oxidative Phosphorylation: 48, 0
- Transport, Outer Membrane: 45, 0
- Membrane Lipid Metabolism: 41, 0
- Arginine and proline metabolism: 40, 0
- Murein Recycling: 38, 0
- Purine and Pyrimidine Biosynthesis: 25, 0
- Tyrosine, Tryptophan, and Phenylalanine Metabolism: 23, 0
- tRNA charging: 22, 0
- Glycolysis / Gluconeogenesis: 22, 0
- Threonine and Lysine Metabolism: 17, 0
- Valine, leucine, and isoleucine metabolism: 16, 0
- Methionine Metabolism: 15, 0
- Murein Biosynthesis: 15, 0
- Nitrogen metabolism: 15, 0
- Glycine and Serine Metabolism: 14, 0
- Citric Acid Cycle: 14, 0
- Cysteine Metabolism: 12, 0
- Pentose phosphate pathway: 12, 0
- Pyruvate metabolism: 10, 0
- Reactions with no subsystem: 10, 0
- Histidine metabolism: 10, 0
- Alanine and Aspartate Metabolism: 9, 0
- Methylglyoxal Metabolism: 9, 0
- Transport: 9, 0
- Folate Metabolism: 9, 0
- Anaplerotic Reactions: 8, 0
- Transport, periplasmatic: 7, 0
- Glutamate metabolism: 6, 0
- Glyoxylate Metabolism: 4, 0
- Alternate Carbon: 2, 0
- Glycine, serine, alanine, and threonine metabolism: 2, 0
- ROS Detoxification: 2, 0
- Biomass and maintenance functions: 2, 0
- Respiration: 2, 0
- Selenoamino acid metabolism: 1, 0
- Glycine, serine and threonine metabolism: 1, 0
- Alternate Carbon and Nitrogen source, Amines and Polyamines Metabolism: 1, 0
- Benzoate degradation: 1, 0
- Ubiquinone and other terpenoid-quinone biosynthesis: 1, 0
- Other Amino Acid Metabolism: 1, 0
- Iron uptake and metabolism: 1, 0
- Butanoate metabolism: 1, 0
- Cofactor and Prosthetic Group Metabolism: 1, 0
- Sulfite metabolism: 1, 0
- Nucleotides and nucleic acids: 1, 0
- Glutathione metabolism: 1, 0
- Sulfur metabolism: 1, 0

Biomass reaction E. coli biomass objective function (iJO1366) - core - with 53.95 GAM estimate: 0.000223 2-Octaprenyl-6-hydroxyphenol [cytoplasm] + 0.343161 L-Lysine [cytoplasm] + 0.295792 L-Arginine [cytoplasm] + 0.000223 5,6,7,8-Tetrahydrofolate [cytoplasm] + 0.017868 phosphatidylethanolamine (dihexadecanoyl, n-C16:0) [cytoplasm] + 7e-06 Molybdate [cytoplasm] + 0.013894 two disacharide linked murein units, pentapeptide crosslinked tetrapeptide (A2pm-greater_thanD-ala) (middle of chain) [periplasm] + 0.045946 phosphatidylethanolamine (dihexadecanoyl, n-C16:0) [periplasm] + 0.000323 nickel [cytoplasm] + 0.185265 L-Phenylalanine [cytoplasm] + 0.000223 Flavin adenine dinucleotide oxidized [cytoplasm] + 0.612638 Glycine [cytoplasm] + 0.056843 L-Tryptophan [cytoplasm] + 0.000223 10-Formyltetrahydrofolate [cytoplasm] + 0.000576 Coenzyme A [cytoplasm] + 0.290529 L-Isoleucine [cytoplasm] + 2.5e-05 Co2+ [cytoplasm] + 0.027017 dGTP [cytoplasm] + 0.000223 Pyridoxal 5'-phosphate [cytoplasm] + 54.1248 ATP [cytoplasm] + 0.241055 L-Aspartate [cytoplasm] + 0.221055 L-Proline [cytoplasm] + 0.006715 Fe2+ [cytoplasm] + 0.26316 L-Glutamate [cytoplasm] + 0.000223 5,10-Methylenetetrahydrofolate [cytoplasm] + 0.004338 Sulfate [cytoplasm] + 0.000447 Nicotinamide adenine dinucleotide phosphate [cytoplasm] + 0.215792 L-Serine [cytoplasm] + 0.013013 Ammonium [cytoplasm] + 0.253687 L-Threonine [cytoplasm] + 0.000341 Zinc [cytoplasm] + 0.137896 L-Tyrosine [cytoplasm] + 2e-06 Biotin [cytoplasm] + 48.6015 H2O [cytoplasm] + 5.5e-05 Undecaprenyl diphosphate [cytoplasm] + 0.008675 magnesium [cytoplasm] + 0.00026 [4Fe-4S] iron-sulfur cluster [cytoplasm] + 0.241055 L-Asparagine [cytoplasm] + 0.026166 dTTP [cytoplasm] + 0.26316 L-Glutamine [cytoplasm] + 0.054154 phosphatidylethanolamine (dihexadec-9enoyl, n-C16:1) [cytoplasm] + 0.000223 Thiamine diphosphate [cytoplasm] + 0.000223 S-Adenosyl-L-methionine [cytoplasm] + 0.153686 L-Methionine [cytoplasm] + 0.02106 phosphatidylethanolamine (dihexadec-9enoyl, n-C16:1) [periplasm] + 0.026166 dATP [cytoplasm] + 0.133508 CTP [cytoplasm] + 0.001831 Nicotinamide adenine dinucleotide [cytoplasm] + 0.423162 L-Valine [cytoplasm] + 0.513689 L-Alanine [cytoplasm] + 0.000223 Riboflavin [cytoplasm] + 0.144104 UTP [cytoplasm] + 0.000122 bis-molybdopterin guanine dinucleotide [cytoplasm] + 0.027017 dCTP [cytoplasm] + 0.215096 GTP [cytoplasm] + 0.000691 Mn2+ [cytoplasm] + 0.007808 Fe3+ [cytoplasm] + 0.000223 Protoheme [cytoplasm] + 0.005205 Chloride [cytoplasm] + 0.195193 potassium [cytoplasm] + 2.6e-05 [2Fe-2S] iron-sulfur cluster [cytoplasm] + 0.000223 Siroheme [cytoplasm] + 0.000709 Cu2+ [cytoplasm] + 0.094738 L-Histidine [cytoplasm] + 0.019456 KDO(2)-lipid IV(A) [extracellular] + 0.450531 L-Leucine [cytoplasm] + 0.005205 Calcium [cytoplasm] + 0.09158 L-Cysteine [cytoplasm] => 0.773903 Diphosphate [cytoplasm] + 53.95 H+ [cytoplasm] + 53.9457 Phosphate [cytoplasm] + 53.95 ADP [cytoplasm]

Biomass reaction E. coli biomass objective function (iJO1366) - WT - with 53.95 GAM estimate: 0.28742 L-Arginine [cytoplasm] + 7e-06 molybdopterin guanine dinucleotide [cytoplasm] + 0.012366 phosphatidylethanolamine (dihexadecanoyl, n-C16:0) [cytoplasm] + 7e-06 Molybdate [cytoplasm] + 0.006744 Spermidine [cytoplasm] + 0.031798 phosphatidylethanolamine (dihexadecanoyl, n-C16:0) [periplasm] + 0.000307 nickel [cytoplasm] + 0.002944 cardiolipin (tetrahexadecanoyl, n-C16:0) [periplasm] + 0.180021 L-Phenylalanine [cytoplasm] + 0.000223 chorismate [cytoplasm] + 0.008151 core oligosaccharide lipid A [extracellular] + 0.000223 Flavin adenine dinucleotide oxidized [cytoplasm] + 3e-06 lipoate (protein bound) [cytoplasm] + 0.005381 two linked disacharide tetrapeptide murein units (uncrosslinked, middle of chain) [periplasm] + 2.4e-05 Co2+ [cytoplasm] + 0.025612 dGTP [cytoplasm] + 54.12 ATP [cytoplasm] + 0.005707 Phosphatidylglycerol (dihexadecanoyl, n-C16:0) [cytoplasm] + 0.214798 L-Proline [cytoplasm] + 0.006388 Fe2+ [cytoplasm] + 0.004126 Sulfate [cytoplasm] + 0.209684 L-Serine [cytoplasm] + 0.000335 Nicotinamide adenine dinucleotide phosphate - reduced [cytoplasm] + 0.012379 Ammonium [cytoplasm] + 0.000324 Zinc [cytoplasm] + 0.133993 L-Tyrosine [cytoplasm] + 2e-06 Biotin [cytoplasm] + 48.7529 H2O [cytoplasm] + 0.000223 Heme O [cytoplasm] + 0.004892 Phosphatidylglycerol (dihexadecanoyl, n-C16:0) [periplasm] + 0.234232 L-Asparagine [cytoplasm] + 0.024805 dTTP [cytoplasm] + 0.255712 L-Glutamine [cytoplasm] + 0.149336 L-Methionine [cytoplasm] + 9.8e-05 Succinyl-CoA [cytoplasm] + 0.411184 L-Valine [cytoplasm] + 0.499149 L-Alanine [cytoplasm] + 0.000605 two disacharide linked murein units, tripeptide crosslinked tetrapeptide (A2pm-greater_thanD-ala) (middle of chain) [periplasm] + 0.004439 Phosphatidylglycerol (dihexadec-9-enoyl, n-C16:1) [cytoplasm] + 0.000658 Mn2+ [cytoplasm] + 0.000223 Protoheme [cytoplasm] + 0.000223 5-Methyltetrahydrofolate [cytoplasm] + 0.004952 Chloride [cytoplasm] + 0.000674 Cu2+ [cytoplasm] + 0.092056 L-Histidine [cytoplasm] + 0.003805 Phosphatidylglycerol (dihexadec-9-enoyl, n-C16:1) [periplasm] + 0.088988 L-Cysteine [cytoplasm] + 0.333448 L-Lysine [cytoplasm] + 0.004957 phosphatidylethanolamine (dioctadec-11-enoyl, n-C18:1) [cytoplasm] + 0.000223 Ubiquinol-8 [cytoplasm] + 0.000223 Enterochelin [cytoplasm] + 0.000223 5,6,7,8-Tetrahydrofolate [cytoplasm] + 0.012747 phosphatidylethanolamine (dioctadec-11-enoyl, n-C18:1) [periplasm] + 0.000223 2-Demethylmenaquinol 8 [cytoplasm] + 0.000223 Menaquinol 8 [cytoplasm] + 0.000223 Reduced glutathione [cytoplasm] + 0.001345 two linked disacharide tripeptide murein units (uncrosslinked, middle of chain) [periplasm] + 0.595297 Glycine [cytoplasm] + 0.00118 cardiolipin (tetraoctadec-11-enoyl, n-C18:1) [periplasm] + 0.055234 L-Tryptophan [cytoplasm] + 0.000223 10-Formyltetrahydrofolate [cytoplasm] + 0.000168 Coenzyme A [cytoplasm] + 0.282306 L-Isoleucine [cytoplasm] + 0.000223 Pyridoxal 5'-phosphate [cytoplasm] + 0.234232 L-Aspartate [cytoplasm] + 4.5e-05 Nicotinamide adenine dinucleotide - reduced [cytoplasm] + 0.002288 Phosphatidylglycerol (dioctadec-11-enoyl, n-C18:1) [cytoplasm] + 0.255712 L-Glutamate [cytoplasm] + 0.000223 5,10-Methylenetetrahydrofolate [cytoplasm] + 0.000112 Nicotinamide adenine dinucleotide phosphate [cytoplasm] + 0.154187 Glycogen C6H10O5 [cytoplasm] + 0.005448 two disacharide linked murein units, tetrapeptide corsslinked tetrapeptide (A2pm-greater_thanD-ala) (middle of chain) [periplasm] + 0.246506 L-Threonine [cytoplasm] + 0.001961 Phosphatidylglycerol (dioctadec-11-enoyl, n-C18:1) [periplasm] + 0.000279 Acetyl-CoA [cytoplasm] + 5.5e-05 Undecaprenyl diphosphate [cytoplasm] + 0.008253 magnesium [cytoplasm] + 0.000248 [4Fe-4S] iron-sulfur cluster [cytoplasm] + 0.009618 phosphatidylethanolamine (dihexadec-9enoyl, n-C16:1) [cytoplasm] + 0.000223 Thiamine diphosphate [cytoplasm] + 0.000223 S-Adenosyl-L-methionine [cytoplasm] + 0.024732 phosphatidylethanolamine (dihexadec-9enoyl, n-C16:1) [periplasm] + 0.024805 dATP [cytoplasm] + 0.129799 CTP [cytoplasm] + 0.001787 Nicotinamide adenine dinucleotide [cytoplasm] + 0.000223 Adenosylcobalamin [cytoplasm] + 0.00229 cardiolipin (tetrahexadec-9-enoyl, n-C16:1) [periplasm] + 0.000223 Riboflavin [cytoplasm] + 0.140101 UTP [cytoplasm] + 0.000116 bis-molybdopterin guanine dinucleotide [cytoplasm] + 0.025612 dCTP [cytoplasm] + 0.03327 Putrescine [cytoplasm] + 0.209121 GTP [cytoplasm] + 0.007428 Fe3+ [cytoplasm] + 0.18569 potassium [cytoplasm] + 2.5e-05 [2Fe-2S] iron-sulfur cluster [cytoplasm] + 7e-06 molybdopterin cytosine dinucleotide [cytoplasm] + 0.000223 Siroheme [cytoplasm] + 3.1e-05 Malonyl-CoA [cytoplasm] + 0.437778 L-Leucine [cytoplasm] + 0.004952 Calcium [cytoplasm] + 0.000673 three disacharide linked murein units (tetrapeptide crosslinked tetrapeptide (A2pm-greater_thanD-ala) & tetrapeptide corsslinked tetrapeptide (A2pm-greater_thanD-ala)) (middle of chain) [periplasm] => 0.749831 Diphosphate [cytoplasm] + 53.95 H+ [cytoplasm] + 53.9459 Phosphate [cytoplasm] + 53.95 ADP [cytoplasm]